Arginine and proline metabolism in an organism or community that the file does not name
Subsystem of YT_bin_42_pep (JianfengLiu1/Biohydrogen_GEMs_iMeta), a genome-scale metabolic model of an organism or community that the file does not name. It holds 12 reactions and 7 genes.
The model file names no subsystems; reactions are grouped by the subsystem or pathway that their identifiers have in BiGG, VMH, KEGG or MetaCyc, so a group may be only a fragment of its pathway.

- 4-Aminobutanal + H2O + Nicotinamide adenine dinucleotide -> 4-Aminobutanoate + 2 H+ + Nicotinamide adenine dinucleotide - reduced in the cytosol. Aminobutyraldehyde dehydrogenase (EC 1.2.1.-, 1.2.1.19, 1.2.1.3), encoded by YT_bin_42_GM001431.
- N2-Acetyl-L-ornithine + H2O -> Acetate + Ornithine in the cytosol. Acetylornithine deacetylase (EC 3.5.1.14, 3.5.1.16), encoded by YT_bin_42_GM001611.
- Carbamoyl phosphate + Ornithine <-> L-Citrulline + H+ + Phosphate in the cytosol. Ornithine carbamoyltransferase (EC 2.1.3.3), encoded by YT_bin_42_GM001587 or YT_bin_42_GM001673.
- 2-Oxoglutarate + Ornithine <-> L-Glutamate 5-semialdehyde + L-Glutamate in the cytosol. Ornithine transaminase (EC 2.6.1.13), encoded by YT_bin_42_GM001674.
- L-Glutamate 5-semialdehyde -> 1-Pyrroline-5-carboxylate + H2O + H+ in the cytosol. L-glutamate 5-semialdehyde dehydratase (spontaneous), spontaneous (no gene).
- 1-Pyrroline-5-carboxylate + 2 H2O + Nicotinamide adenine dinucleotide -> L-Glutamate + H+ + Nicotinamide adenine dinucleotide - reduced in the cytosol. 1-pyrroline-5-carboxylate dehydrogenase (EC 1.2.1.88, 1.5.1.12), encoded by YT_bin_42_GM001468.
- Acetyl-CoA + L-Glutamate -> N-Acetyl-L-glutamate + Coenzyme A + H+ in the cytosol. N-acetylglutamate synthase (EC 2.3.1.1), no gene assigned.
- 2 ATP + L-Glutamine + H2O + Bicarbonate -> 2 ADP + Carbamoyl phosphate + L-Glutamate + 2 H+ + Phosphate in the cytosol. Carbamoyl-phosphate synthase (glutamine-hydrolysing) (EC 6.3.5.5), encoded by YT_bin_42_GM001413.
- L 1 Pyrroline 3 hydroxy 5 carboxylate + 2 H+ + Nicotinamide adenine dinucleotide phosphate - reduced <-> Trans 4 Hydroxy L proline + Nicotinamide adenine dinucleotide phosphate in the cytosol. L hydroxyproline reductase  NADP (EC 1.5.1.12, 1.5.1.2), no gene assigned.
- L 1 Pyrroline 3 hydroxy 5 carboxylate + 2 H2O + Nicotinamide adenine dinucleotide -> L erythro 4 Hydroxyglutamate + H+ + Nicotinamide adenine dinucleotide - reduced in the cytosol. L-1-pyrroline-3-hydroxy-5-carboxylate dehydrogenase (EC 1.2.1.88, 1.5.1.12), encoded by YT_bin_42_GM001468.
- 2-Oxoglutarate + L erythro 4 Hydroxyglutamate -> 4 Hydroxy 2 oxoglutarate + L-Glutamate in the cytosol. L erythro 4 Hydroxyglutamate2 oxoglutarate aminotransferase (EC 2.6.1.23), no gene assigned.
- Flavin adenine dinucleotide oxidized + L-Proline -> 1-Pyrroline-5-carboxylate + Flavin adenine dinucleotide reduced + H+ in the cytosol. Proline dehydrogenase (EC 1.5.-.-, 1.5.99.8), encoded by YT_bin_42_GM001468.